Glyoxylate and dicarboxylate metabolism in an organism or community that the file does not name
Subsystem of Methylocystis_sp (SergioBordel/ModelsMethanotrophs), a genome-scale metabolic model of an organism or community that the file does not name. It holds 14 reactions and 16 genes.
The model file names no subsystems; reactions are grouped by the subsystem or pathway that their identifiers have in BiGG, VMH, KEGG or MetaCyc, so a group may be only a fragment of its pathway.

1. Glycerate NAD plus oxidoreductase, EC 1.1.1.60
   NAD + Glycerate ⇌ NADH + H+ + Tartronate semialdehyde  (cytosol_0)
   Genes: 6666666.293523.peg.1894 or 6666666.293523.peg.1894

2. Glycerate NADP plus oxidoreductase, EC 1.1.1.60
   NADP + Glycerate ⇌ NADPH + H+ + Tartronate semialdehyde  (cytosol_0)
   Genes: 6666666.293523.peg.1894 or 6666666.293523.peg.1894

3. 3 Hydroxybutanoyl CoA NADP plus oxidoreductase, EC 1.1.1.36
   NADP + (R)-3-Hydroxybutanoyl-CoA ⇌ NADPH + H+ + Acetoacetyl-CoA  (cytosol_0)
   Genes: 6666666.293523.peg.3680 or 6666666.293523.peg.3680

4. hydrogen-peroxide:hydrogen-peroxide oxidoreductase, EC 1.11.1.21, 1.11.1.6
   2 H2O2 → 2 H2O + O2  (cytosol_0)
   Genes: 6666666.293523.peg.1728 or 6666666.293523.peg.1728

5. Oxalate:CoA ligase (AMP-forming), EC 6.2.1.8
   ATP + CoA + Oxalate ⇌ PPi + AMP + Oxalyl-CoA  (cytosol_0)
   Genes: 6666666.293523.peg.3594

6. glycine synthase, EC 1.4.4.2, 1.8.1.4, 2.1.2.10
   NAD + Glycine + Tetrahydrofolate ⇌ NADH + CO2 + NH3 + 5-10-Methylenetetrahydrofolate  (cytosol_0)
   Genes: 6666666.293523.peg.4147

7. Formate:NAD+ oxidoreductase, EC 1.17.1.9, 1.2.1.2
   NAD + Formate → NADH + CO2  (cytosol_0)
   Genes: 6666666.293523.peg.1951 Closed in the default model.

8. 2-Phosphoglycolate phosphohydrolase, EC 3.1.3.18
   H2O + 2-Phosphoglycolate → Phosphate + Glycolate  (cytosol_0)
   Genes: 6666666.293523.peg.1679

9. Glycolate:NADP+ oxidoreductase, EC 1.1.1.26, 1.1.1.79
   NADP + Glycolate ⇌ NADPH + Glyoxalate + H+  (cytosol_0)
   Genes: 6666666.293523.peg.2886 and (6666666.293523.peg.1661 or 6666666.293523.peg.2886)

10. Glycolate:NAD+ oxidoreductase, EC 1.1.1.26, 1.1.1.29, 1.1.99.14
   NAD + Glycolate ⇌ NADH + Glyoxalate + H+  (cytosol_0)
   Genes: ((6666666.293523.peg.1661 or 6666666.293523.peg.2886) and 6666666.293523.peg.2886) or 6666666.293523.peg.2886

11. L erythro 3 Methylmalyl CoA glyoxylate lyase propanoyl CoA forming, EC 4.1.3.24
   Glyoxalate + H+ + Propionyl-CoA ⇌ L-erythro-3-Methylmalyl-CoA  (cytosol_0)
   Genes: 6666666.293523.peg.2588 or 6666666.293523.peg.1655

12. rxn03440, EC 4.2.1.148
   L-erythro-3-Methylmalyl-CoA ⇌ H2O + Mesaconyl-CoA  (cytosol_0)
   Genes: 6666666.293523.peg.1235 or 6666666.293523.peg.1801 or 6666666.293523.peg.3810 or 6666666.293523.peg.4304 or 6666666.293523.peg.3698

13. 3S 3 carboxy 3 hydroxypropanoyl CoA glyoxylate lyase acetyl CoA forming, EC 4.1.3.24
   Malyl-CoA ⇌ Acetyl-CoA + Glyoxalate  (cytosol_0)
   Genes: (6666666.293523.peg.1655 or 6666666.293523.peg.2588) or (6666666.293523.peg.2588 or 6666666.293523.peg.1655)

14. Glycolate oxygen 2 oxidoreductase, EC 1.1.3.15
   O2 + Glycolate → H2O2 + Glyoxalate  (cytosol_0)

Genes: 6666666.293523.peg.1894, 6666666.293523.peg.1235, 6666666.293523.peg.1801, 6666666.293523.peg.3810, 6666666.293523.peg.4304, 6666666.293523.peg.3698, 6666666.293523.peg.2886, 6666666.293523.peg.1661, 6666666.293523.peg.3680, 6666666.293523.peg.1728, 6666666.293523.peg.3594, 6666666.293523.peg.4147, 6666666.293523.peg.2588, 6666666.293523.peg.1655, 6666666.293523.peg.1951, 6666666.293523.peg.1679